Tyrosine metabolism in Barnesiella intestinihominis YIT 11860
Subsystem of AGORA2 Barnesiella intestinihominis YIT 11860, a genome-scale metabolic model of Barnesiella intestinihominis YIT 11860, version 2.01. It holds 5 reactions and 7 genes.

1. Arogenate dehydrogenase (NAD+) (L_AROND), EC 1.3.1.43
   L-Arogenate + NAD+ <-> CO2 + NADH + L-tyrosine  (cytosol)
   Genes: 742726.3.1383_24.peg
   MetaNetX MNXR7251

2. 2-iminoacetate synthase (2IMZS)
   S-Adenosyl-L-methionine + NADPH + L-tyrosine <-> 5-Deoxyadenosine + H+ + Iminoglycine + L-methionine + NADP+ + p-Cresol  (cytosol)
   Genes: 742726.3.1787.peg

3. Tyrosine Transaminase (TYRTA), EC 2.6.1.1, 2.6.1.5, 2.6.1.57, 2.6.1.9
   2-Oxoglutarate + L-tyrosine <-> 3-(4-hydroxyphenyl)pyruvate + L-glutamate  (cytosol)
   Genes: 742726.3.1385_16_21.peg or 742726.3.1385_16_21.peg or 742726.3.1662_21.peg or 742726.3.2011_20.peg or 742726.3.848_21.peg
   KEGG R00734; MetaNetX MNXR105000

4. prephenate dehydrogenase (PPND), EC 1.3.1.12
   NAD+ + Prephenate -> 3-(4-hydroxyphenyl)pyruvate + CO2 + NADH  (cytosol)
   Genes: 742726.3.1383_24.peg
   MetaNetX MNXR4402

5. PrephenateNADP+ oxidoreductase(decarboxylating) (PPND2), EC 1.3.1.13
   NADP+ + Prephenate -> 3-(4-hydroxyphenyl)pyruvate + CO2 + NADPH  (cytosol)
   Genes: g.27473.CDS.1094
   MetaNetX MNXR4403

Genes: 742726.3.1787.peg, 742726.3.1383_24.peg, g.27473.CDS.1094, 742726.3.1385_16_21.peg, 742726.3.1662_21.peg, 742726.3.2011_20.peg, 742726.3.848_21.peg